One subsystem of Model Exported from COBRA Toolbox (HerbertYao/algal-pcFBA), a genome-scale metabolic model of an organism or community that the file does not name: 27 reactions and 10 genes.

1. 9-cis-epoxycarotenoid dioxygenase, EC 1.13.11.51
   Oxygen + 9'-cis-Neoxanthin => Xanthoxin + (3S,5R,6R)-3,5-Dihydroxy-6,7-didehydro-5,6-dihydro-12'-apo-beta-caroten-12'-al  (chloroplast)
   Genes: CHLREDRAFT_151463

2. 9-cis-epoxycarotenoid dioxygenase, EC 1.13.11.51
   Oxygen + 9-cis-epoxycarotenoid => Xanthoxin + 12'-apo-carotenal  (chloroplast)
   Genes: CHLREDRAFT_151463

3. geranylgeranyl-diphosphate:geranylgeranyl-diphosphate geranylgeranyltransferase, EC 2.5.1.32, 2.5.1.99
   2 Geranylgeranyl diphosphate => Diphosphate + Prephytoene diphosphate  (chloroplast)
   Genes: CHLREDRAFT_59715

4. phytoene synthase
   Prephytoene diphosphate => Diphosphate + 15-cis-Phytoene  (chloroplast)
   Genes: CHLREDRAFT_59715

5. phytoene desaturase, EC 1.3.99.28
   Oxidized plastoquinone + 15-cis-Phytoene => Reduced plastoquinone + all-trans-Phytofluene  (chloroplast)
   Genes: CHLREDRAFT_78128

6. Neurosporene oxidoreductase, EC 1.3.5.6
   Oxygen + Reduced plastoquinone + Neurosporene <=> 2 Water + Oxidized plastoquinone + Lycopene  (chloroplast)
   Note: GAP FILL; No references. Neighboring reactions and Subcellular localization prediction methods and indicate that the reaction most likely takes place in the chloroplast. Gene matches with C. reinhardtii were identified. Genes from C. reinhardtii.

7. lycopene cyclase (delta-carotene producing)
   Lycopene <=> delta-Carotene  (chloroplast)
   Genes: CHLREDRAFT_187094
   Note: GAP FILL; No references. Neighboring reactions and Subcellular localization prediction methods and indicate that the reaction most likely takes place in the chloroplast. Gene matches with C. reinhardtii were identified. Genes from C. reinhardtii.

8. lycopene cyclase (alpha-carotene producing), EC 5.5.1.19
   delta-Carotene <=> alpha-Carotene  (chloroplast)
   Genes: CHLREDRAFT_187094
   Note: GAP FILL; No references. Neighboring reactions and Subcellular localization prediction methods and indicate that the reaction most likely takes place in the chloroplast. Gene matches with C. reinhardtii were identified. Genes from C. reinhardtii.

9. alpha-carotene hydroxylase (alpha-cryptoxanthin forming), EC 1.14.13.-
   Proton + Reduced nicotinamide adenine dinucleotide phosphate + Oxygen + alpha-Carotene => Water + Nicotinamide adenine dinucleotide phosphate + alpha-Cryptoxanthin  (chloroplast)
   Genes: CHLREDRAFT_196742 or CHLREDRAFT_196717 or CHLREDRAFT_196411
   Note: GAP FILL; No references. Neighboring reactions and Subcellular localization prediction methods and indicate that the reaction most likely takes place in the chloroplast. Gene matches with C. reinhardtii were identified. Genes from C. reinhardtii. GPR adapted from iRC1080

10. Alpha-cryptoxanthin,reduced ferredoxin [iron-sulfur] cluster:oxygen 3-oxidoreductase, EC 1.14.15.24
   Proton + 2 Reduced ferredoxin + Oxygen + alpha-Cryptoxanthin => 2 Oxidized ferredoxin + Water + Lutein  (chloroplast)
   Genes: COBRAProtein668 [CHLREDRAFT_164400]

11. beta-ring hydroxylase, EC 1.14.99.-
   Proton + Reduced nicotinamide adenine dinucleotide phosphate + Oxygen + alpha-Carotene => Water + Nicotinamide adenine dinucleotide phosphate + 3-Hydroxy-alpha-carotene  (chloroplast)

12. lycopene beta-cyclase, EC 5.5.1.19
   Lycopene => gamma-Carotene  (chloroplast)
   Genes: CHLREDRAFT_187094

13. lycopene beta-cyclase, EC 5.5.1.19
   gamma-Carotene => beta-Carotene  (chloroplast)
   Genes: CHLREDRAFT_187094

14. Carotene hydroxylase, EC 1.14.15.24
   2 Proton + 4 Reduced ferredoxin + 2 Oxygen + beta-Carotene => 4 Oxidized ferredoxin + 2 Water + Zeaxanthin  (chloroplast)

15. Zeaxanthin epoxidase, EC 1.14.15.21
   2 Proton + 2 Reduced ferredoxin + Oxygen + Zeaxanthin => 2 Oxidized ferredoxin + Water + Antheraxanthin  (chloroplast)

16. antheraxanthin:ascorbate oxidoreductase, EC 1.23.5.1
   Proton + Ascorbate + Antheraxanthin => Water + Dehydroascorbate + Zeaxanthin  (chloroplast)
   Genes: CHLREDRAFT_195571

17. Zeaxanthin epoxidase, EC 1.14.15.21
   2 Proton + 2 Reduced ferredoxin + Oxygen + Antheraxanthin => 2 Oxidized ferredoxin + Water + Violaxanthin  (chloroplast)

18. 9-cis-violaxanthin synthesis
   Violaxanthin <=> 9-cis-Violaxanthin  (chloroplast)
   Note: GAP FILL; No references. Prdicted by pathway Tools. Neighboring reactions indicate likeliness of this reaction to be present in Nannochloropsis gaditana. No evidence from Literrature

19. 9-cis-epoxycarotenoid dioxygenase, EC 1.13.11.51
   Oxygen + 9-cis-Violaxanthin => Xanthoxin + (3S,5R,6S)-5,6-Epoxy-3-hydroxy-5,6-dihydro-12'-apo-beta-caroten-12'-al  (chloroplast)
   Genes: CHLREDRAFT_151463

20. violaxanthin:ascorbate oxidoreductase, EC 1.23.5.1
   Proton + Ascorbate + Violaxanthin => Water + Dehydroascorbate + Antheraxanthin  (chloroplast)
   Genes: CHLREDRAFT_195571

21. Neoxanthin synthase, EC 5.3.99.9
   Violaxanthin <=> Neoxanthin  (chloroplast)

22. Beta-carotene, NADH:oxygen 3-oxidoreductase (zeaxanthin forming), EC 1.14.-.-
   2 Proton + 2 Reduced nicotinamide adenine dinucleotide + 2 Oxygen + Lycopene => 2 Water + 2 Nicotinamide adenine dinucleotide + Zeaxanthin  (chloroplast)

23. Carotene isomerase, EC 5.2.1.13
   7,9,7',9'-tetracis-Lycopene <=> Lycopene  (chloroplast)

24. phytoene desaturase (2), EC 1.3.99.28
   Oxidized plastoquinone + all-trans-Phytofluene <=> Reduced plastoquinone + zeta-Carotene  (chloroplast)
   Genes: CHLREDRAFT_78128 or CHLREDRAFT_182457
   Note: GAP FILL; No references. Neighboring reactions and Subcellular localization prediction methods and indicate that the reaction most likely takes place in the chloroplast. Gene matches with C. reinhardtii were identified. Genes from C. reinhardtii. GPR adapted from iRC1080

25. 9,9'-dicis-zeta-carotene desaturase, EC 1.3.5.6
   2 Reduced plastoquinone + 7,9,7',9'-tetracis-Lycopene <=> 2 Oxidized plastoquinone + 9,9'-dicis-zeta-Carotene  (chloroplast)
   Genes: CHLREDRAFT_182457

26. zeta-carotene desaturase, EC 1.3.99.28
   Oxygen + Reduced plastoquinone + zeta-Carotene <=> 2 Water + Oxidized plastoquinone + Neurosporene  (chloroplast)
   Note: GAP FILL; No references. Prdicted by pathway Tools. Neighboring reactions indicate likeliness of this reaction to be present in Nannochloropsis gaditana. No evidence from Literrature

27. 15-cis-phytoene synthase, EC 2.5.1.32
   2 Geranylgeranyl diphosphate => 2 Diphosphate + 15-cis-Phytoene  (chloroplast)
   Genes: CHLREDRAFT_59715

Genes: CHLREDRAFT_187094, CHLREDRAFT_78128, CHLREDRAFT_182457, CHLREDRAFT_196742, CHLREDRAFT_196717, CHLREDRAFT_196411, CHLREDRAFT_195571, CHLREDRAFT_151463, CHLREDRAFT_59715, COBRAProtein668

Subsystem: Metabolism of terpenoids and polyketides: Carotenoid biosynthesis